Alanine and aspartate metabolism in an organism or community that the file does not name
Subsystem of Glutamicibacter_sp_S1_bc1_testmultiplegenomes (TheMEMOLab/SalmonMicrobialGenomeAtlas_SMGA), a genome-scale metabolic model of an organism or community that the file does not name. It holds 8 reactions and 12 genes.

- L-alanine + glyoxylate => Glycine + Pyruvate in the cytosol. Alanine glyoxylate aminotransferase (irreversible) (EC 2.6.1.44), encoded by Glutamicibacter_sp._S1_bc1__testmultiplegenomes.RAST.CDS.3110.
- 2-methyl-3-oxopropanoate + L-alanine <=> (S)-3-aminoisobutyric acid + Pyruvate in the cytosol. ala-L[c]:3-oxopropanoate aminotransferase, encoded by Glutamicibacter_sp._S1_bc1__testmultiplegenomes.RAST.CDS.1018.
- L-alanine <=> D-alanine in the cytosol. Alanine Racemase (EC 5.1.1.1), encoded by Glutamicibacter_sp._S1_bc1__testmultiplegenomes.RAST.CDS.737.
- 2 D-alanine + ATP => ADP + D-Alanyl-D-alanine + H+ + phosphate in the cytosol. D-alanine--D-alanine ligase (EC 6.3.2.4), encoded by Glutamicibacter_sp._S1_bc1__testmultiplegenomes.RAST.CDS.3565.
- L-aspartate + ATP + L-citrulline => AMP + N(omega)-(L-Arginino)succinate + H+ + Diphosphate in the cytosol. Argininosuccinate Synthase (EC 6.3.4.5), encoded by Glutamicibacter_sp._S1_bc1__testmultiplegenomes.RAST.CDS.449.
- N(omega)-(L-Arginino)succinate <=> L-arginine + Fumarate in the cytosol. Argininosuccinate Lyase (EC 4.3.2.1), encoded by Glutamicibacter_sp._S1_bc1__testmultiplegenomes.RAST.CDS.3240.
- L-aspartate => Fumarate + Ammonium in the cytosol. L-aspartase (EC 4.3.1.1), encoded by Glutamicibacter_sp._S1_bc1__testmultiplegenomes.RAST.CDS.1334.
- 2-Oxoglutarate + L-aspartate <=> L-glutamate + Oxaloacetate in the cytosol. Aspartate Transaminase (EC 2.6.1.1), encoded by (Glutamicibacter_sp._S1_bc1__testmultiplegenomes.RAST.CDS.254 or Glutamicibacter_sp._S1_bc1__testmultiplegenomes.RAST.CDS.1348) or (Glutamicibacter_sp._S1_bc1__testmultiplegenomes.RAST.CDS.3752 or Glutamicibacter_sp._S1_bc1__testmultiplegenomes.RAST.CDS.801 or Glutamicibacter_sp._S1_bc1__testmultiplegenomes.RAST.CDS.3572).

Genes: Glutamicibacter_sp._S1_bc1__testmultiplegenomes.RAST.CDS.3110, Glutamicibacter_sp._S1_bc1__testmultiplegenomes.RAST.CDS.3565, Glutamicibacter_sp._S1_bc1__testmultiplegenomes.RAST.CDS.737, Glutamicibacter_sp._S1_bc1__testmultiplegenomes.RAST.CDS.3240, Glutamicibacter_sp._S1_bc1__testmultiplegenomes.RAST.CDS.449, Glutamicibacter_sp._S1_bc1__testmultiplegenomes.RAST.CDS.1334, Glutamicibacter_sp._S1_bc1__testmultiplegenomes.RAST.CDS.254, Glutamicibacter_sp._S1_bc1__testmultiplegenomes.RAST.CDS.1348, Glutamicibacter_sp._S1_bc1__testmultiplegenomes.RAST.CDS.3752, Glutamicibacter_sp._S1_bc1__testmultiplegenomes.RAST.CDS.801, Glutamicibacter_sp._S1_bc1__testmultiplegenomes.RAST.CDS.3572, Glutamicibacter_sp._S1_bc1__testmultiplegenomes.RAST.CDS.1018